Alcanivorax-pacificus (paromita98/RECONSTRUCTION-OF-GENOME-SCALE-METABOLIC-MODEL): cholesterol degradation to androstenedione II (cholesterol dehydrogenase)
Organism: Isoalcanivorax pacificus
62 reactions and 6 genes.

- CoA + 3-Oxoadipyl-CoA => Acetyl-CoA + Succinyl-CoA in the cytosol. Succinyl-CoA:acetyl-CoA C-acyltransferase (EC 2.3.1.16), no gene assigned. KEGG R00829; MetaNetX MNXR94967.
- Acetyl-CoA + Propionyl-CoA <=> CoA + 2-Methylacetoacetyl-CoA in the cytosol. acetyl-CoA:propanoyl-CoA 2-C-acetyltransferase (EC 2.3.1.16), no gene assigned. KEGG R00927; MetaNetX MNXR95195.
- Acetyl-CoA + Butyryl-CoA <=> CoA + 3-Oxohexanoyl-CoA in the cytosol. butanoyl-CoA:acetyl-CoA C-butanoyltransferase (EC 2.3.1.16), no gene assigned. KEGG R01177; MetaNetX MNXR95196.
- NAD + (S)-Hydroxyhexanoyl-CoA <=> H+ + NADH + 3-Oxohexanoyl-CoA in the cytosol. (S)-Hydroxyhexanoyl-CoA:NAD+ oxidoreductase (EC 1.1.1.35), encoded by NZ_CP004387_1_2463094_2461097 or NZ_CP004387_1_2848754_2850901. KEGG R04748; MetaNetX MNXR100543.
- Acetyl-CoA + Octanoyl-CoA <=> CoA + 3-Oxodecanoyl-CoA in the cytosol. Octanoyl-CoA:acetyl-CoA C-acyltransferase (EC 2.3.1.16), no gene assigned. KEGG R03778; MetaNetX MNXR95198.
- NAD + (S)-Hydroxydecanoyl-CoA <=> H+ + NADH + 3-Oxodecanoyl-CoA in the cytosol. (S)-Hydroxydecanoyl-CoA:NAD+ oxidoreductase (EC 1.1.1.35), encoded by NZ_CP004387_1_2463094_2461097 or NZ_CP004387_1_2848754_2850901. KEGG R04743; MetaNetX MNXR100545.
- Acetyl-CoA + Myristoyl-CoA <=> CoA + 3-Oxopalmitoyl-CoA in the cytosol. myristoyl-CoA:acetylCoA C-myristoyltransferase (EC 2.3.1.16), no gene assigned. KEGG R03991; MetaNetX MNXR95203.
- NAD + (S)-3-Hydroxyhexadecanoyl-CoA <=> H+ + NADH + 3-Oxopalmitoyl-CoA in the cytosol. (S)-3-Hydroxyhexadecanoyl-CoA:NAD+ oxidoreductase (EC 1.1.1.35), encoded by NZ_CP004387_1_2463094_2461097 or NZ_CP004387_1_2848754_2850901. KEGG R04737; MetaNetX MNXR100548.
- Acetyl-CoA + Decanoyl-CoA <=> CoA + 3-Oxododecanoyl-CoA in the cytosol. Decanoyl-CoA:acetyl-CoA C-acyltransferase (EC 2.3.1.16), no gene assigned. KEGG R04742; MetaNetX MNXR95200.
- NAD + (S)-3-Hydroxydodecanoyl-CoA <=> H+ + NADH + 3-Oxododecanoyl-CoA in the cytosol. (S)-3-Hydroxydodecanoyl-CoA:NAD+ oxidoreductase (EC 1.1.1.35), encoded by NZ_CP004387_1_2463094_2461097 or NZ_CP004387_1_2848754_2850901. KEGG R04741; MetaNetX MNXR100546.
- Acetyl-CoA + Hexanoyl-CoA <=> CoA + 3-Oxooctanoyl-CoA in the cytosol. Hexanoyl-CoA:acetyl-CoA C-acyltransferase (EC 2.3.1.16), no gene assigned. KEGG R04747; MetaNetX MNXR109092.
- NAD + (S)-Hydroxyoctanoyl-CoA <=> H+ + NADH + 3-Oxooctanoyl-CoA in the cytosol. (S)-Hydroxyoctanoyl-CoA:NAD+ oxidoreductase (EC 1.1.1.35), encoded by NZ_CP004387_1_2463094_2461097 or NZ_CP004387_1_2848754_2850901. KEGG R04745; MetaNetX MNXR100544.
- CoA + Benzoyl acetyl-CoA <=> H+ + Acetyl-CoA + Benzoyl-CoA in the cytosol. rxn03796 (EC 2.3.1.16), no gene assigned. KEGG R05506; MetaNetX MNXR109642.
- Acetyl-CoA + Acyl-CoA <=> CoA + 3-Oxoacyl-CoA in the cytosol. Acyl-CoA:acetyl-CoA C-acyltransferase (EC 2.3.1.16), no gene assigned. KEGG R00391; MetaNetX MNXR100928.
- NAD + (S)-3-Hydroxyacyl-CoA <=> H+ + NADH + 3-Oxoacyl-CoA in the cytosol. (3S)-3-Hydroxyacyl-CoA:NAD+ oxidoreductase (EC 1.1.1.35), encoded by NZ_CP004387_1_2463094_2461097 or NZ_CP004387_1_2848754_2850901. KEGG R01778; MetaNetX MNXR100551.
- Acetyl-CoA + Lauroyl-CoA <=> CoA + 3-Oxotetradecanoyl-CoA in the cytosol. Lauroyl-CoA:acetyl-CoA C-acyltransferase (EC 2.3.1.16), no gene assigned. KEGG R03858; MetaNetX MNXR95201.
- H+ + NADH + 3-Oxotetradecanoyl-CoA => NAD + (S)-3-Hydroxytetradecanoyl-CoA in the cytosol. (S)-3-Hydroxytetradecanoyl-CoA:NAD+ oxidoreductase (EC 1.1.1.35), encoded by NZ_CP004387_1_2463094_2461097 or NZ_CP004387_1_2848754_2850901. KEGG R04739; MetaNetX MNXR100547.
- Acetyl-CoA + OPC6-CoA <=> CoA + 3-Oxo-OPC8-CoA in the cytosol. rxn07681 (EC 2.3.1.16), no gene assigned. KEGG R07891; MetaNetX MNXR111474.
- NAD + 3-Hydroxy-OPC8-CoA <=> H+ + NADH + 3-Oxo-OPC8-CoA in the cytosol. rxn07680 (EC 1.1.1.35), encoded by NZ_CP004387_1_2463094_2461097 or NZ_CP004387_1_2848754_2850901. KEGG R07890; MetaNetX MNXR111473.
- Acetyl-CoA + OPC4-CoA <=> CoA + 3-Oxo-OPC6-CoA in the cytosol. rxn07685 (EC 2.3.1.16), no gene assigned. KEGG R07895; MetaNetX MNXR111478.
- NAD + 3-Hydroxy-OPC6-CoA <=> H+ + NADH + 3-Oxo-OPC6-CoA in the cytosol. rxn07684 (EC 1.1.1.35), encoded by NZ_CP004387_1_2463094_2461097 or NZ_CP004387_1_2848754_2850901. KEGG R07894; MetaNetX MNXR111477.
- Acetyl-CoA + (+)-7-Isojasmonic acid CoA <=> CoA + 3-Oxo-OPC4-CoA in the cytosol. rxn07689 (EC 2.3.1.16), no gene assigned. KEGG R07899; MetaNetX MNXR111482.
- NAD + 3-Hydroxy-OPC4-CoA <=> H+ + NADH + 3-Oxo-OPC4-CoA in the cytosol. rxn07688 (EC 1.1.1.35), encoded by NZ_CP004387_1_2463094_2461097 or NZ_CP004387_1_2848754_2850901. KEGG R07898; MetaNetX MNXR111481.
- Acetyl-CoA + (4Z,7Z,10Z,13Z,16Z,19Z)-Docosahexaenoyl-CoA <=> CoA + (6Z,9Z,12Z,15Z,18Z,21Z)-3-Oxotetracosahexa-6,9,12,15,18,21-enoyl-CoA in the cytosol. rxn07727 (EC 2.3.1.16), no gene assigned. KEGG R07937; MetaNetX MNXR111520.
- Acetyl-CoA + (4Z,7Z,10Z,13Z,16Z)-Docosapentaenoyl-CoA <=> CoA + (6Z,9Z,12Z,15Z,18Z)-3-Oxotetracosapenta-6,9,12,15,18-enoyl-CoA in the cytosol. rxn07743 (EC 2.3.1.16), no gene assigned. KEGG R07953; MetaNetX MNXR111536.
- CoA + 7-Methyl-3-oxo-6-octenoyl-CoA <=> Acetyl-CoA + 5-Methylhex-4-enoyl-CoA in the cytosol. 7-methyl-3-oxo-6-octenoyl-CoA:acetyl-CoA C-acyltransferase (EC 2.3.1.16), no gene assigned. KEGG R08091; MetaNetX MNXR111670.
- CoA + 5-Methyl-3-oxo-4-hexenoyl-CoA <=> H+ + Acetyl-CoA + Dimethylacryloyl-CoA in the cytosol. 3-methylcrotonyl-CoA:acetyl-CoA C-acyltransferase (EC 2.3.1.16), no gene assigned. KEGG R08095; MetaNetX MNXR111674.
- NAD + DHA <=> H+ + NADH + Androstenedione in the cytosol. 3beta-Hydroxyandrost-5-en-17-one:NAD+ 3-oxidoreductase/delta5-delta-4 isomerase (EC 5.3.3.1), no gene assigned. KEGG R01837; MetaNetX MNXR107198.
- NADP + DHA <=> H+ + NADPH + Androstenedione in the cytosol. 3beta-Hydroxyandrost-5-en-17-one:NADP+ 3-oxidoreductase (EC 5.3.3.1), no gene assigned.
- NAD + (S)-3-Hydroxybutyryl-CoA <=> H+ + NADH + Acetoacetyl-CoA in the cytosol. (S)-3-Hydroxybutanoyl-CoA:NAD+ oxidoreductase (EC 1.1.1.35), encoded by NZ_CP004387_1_2463094_2461097 or NZ_CP004387_1_2848754_2850901. KEGG R01975; MetaNetX MNXR100541.
- NAD + Pregnenolone <=> H+ + NADH + Progesterone in the cytosol. Pregnenolone:NAD+ 3-oxidoreductase (EC 5.3.3.1), no gene assigned. KEGG R02216; MetaNetX MNXR107382.
- NADP + Pregnenolone <=> H+ + NADPH + Progesterone in the cytosol. Pregnenolone:NADP+ 3-oxidoreductase (EC 5.3.3.1), no gene assigned.
- H+ + NADH + Testosterone <=> NAD + Androstenediol in the cytosol. Testosterone delta5-delat4-isomerase (EC 5.3.3.1), no gene assigned. KEGG R02499; MetaNetX MNXR107545.
- H+ + NADPH + Testosterone <=> NADP + Androstenediol in the cytosol. Testosterone delta5-delat4-isomerase (EC 5.3.3.1), no gene assigned.
- 3-Oxo-delta5-steroid <=> 3-Oxo-delta4-steroid in the cytosol. 3-Oxo-delta5-steroid delta5-delat4-isomerase (EC 5.3.3.1), no gene assigned. KEGG R02644; MetaNetX MNXR107639.
- H+ + NADH + Cortisol <=> NAD + 11beta,17alpha,21-Trihydroxypregnenolone in the cytosol. Cortisol delta5-delat4-isomerase (EC 5.3.3.1), no gene assigned. KEGG R02840; MetaNetX MNXR107768.
- H+ + NADPH + Cortisol <=> NADP + 11beta,17alpha,21-Trihydroxypregnenolone in the cytosol. Cortisol delta5-delat4-isomerase (EC 5.3.3.1), no gene assigned.
- NAD + 17alpha-Hydroxypregnenolone <=> H+ + NADH + 17alpha-Hydroxyprogesterone in the cytosol. 17alpha-Hydroxypregnenolone:NAD+ 3-oxidoreductase (EC 5.3.3.1), no gene assigned. KEGG R03327; MetaNetX MNXR108096.
- NADP + 17alpha-Hydroxypregnenolone <=> H+ + NADPH + 17alpha-Hydroxyprogesterone in the cytosol. 17alpha-Hydroxypregnenolone:NADP+ 3-oxidoreductase (EC 5.3.3.1), no gene assigned.
- NAD + 21-Hydroxypregnenolone <=> H+ + NADH + DOC in the cytosol. 21-Hydroxypregnenolone:NAD+ 3-oxidoreductase (EC 5.3.3.1), no gene assigned. KEGG R04163; MetaNetX MNXR108701.
- NADP + 21-Hydroxypregnenolone <=> H+ + NADPH + DOC in the cytosol. 21-Hydroxypregnenolone:NADP+ 3-oxidoreductase (EC 5.3.3.1), no gene assigned.
- H+ + NADH + 4-Androsten-16alpha-ol-3,17-dione <=> NAD + 16alpha-Hydroxydehydroepiandrosterone in the cytosol. 16alpha-Hydroxyandrost-4-ene-3,17-dione delta5-delat4-isomerase (EC 5.3.3.1), no gene assigned. KEGG R04678; MetaNetX MNXR109040.
- H+ + NADPH + 4-Androsten-16alpha-ol-3,17-dione <=> NADP + 16alpha-Hydroxydehydroepiandrosterone in the cytosol. 16alpha-Hydroxyandrost-4-ene-3,17-dione delta5-delat4-isomerase (EC 5.3.3.1), no gene assigned.
- NAD + 3alpha,7alpha,24-Trihydroxy-5beta-cholestanoyl-CoA <=> H+ + NADH + 3alpha,7alpha-Dihydroxy-5beta-24-oxocholestanoyl-CoA in the cytosol. 3alpha,7alpha,24-trihydroxy-5beta-cholestanoyl-CoA:NAD+ oxidoreductase (EC 1.1.1.35), encoded by NZ_CP004387_1_2463094_2461097 or NZ_CP004387_1_2848754_2850901. KEGG R04810; MetaNetX MNXR109134.
- CoA + 3alpha,7alpha-Dihydroxy-5beta-24-oxocholestanoyl-CoA => Propionyl-CoA + Chenodeoxyglycocholoyl-CoA in the cytosol. acetyl-CoA C-acyltransferase, putative / 3-ketoacyl-CoA thiolase, putative (EC 2.3.1.16), no gene assigned.
- Propionyl-CoA + Choloyl-CoA <=> CoA + 3alpha,7alpha,12alpha-Trihydroxy-5beta-24-oxocholestanoyl-CoA in the cytosol. 3alpha,7alpha,12alpha-trihydroxy-5beta-cholanoyl-CoA:propanoyl-CoA C-acyltransferase (EC 2.3.1.176, 2.3.1.154), encoded by NZ_CP004387_1_1483149_1484333 or NZ_CP004387_1_3653973_3655148. KEGG R03719; MetaNetX MNXR108369.
- NAD + 3alpha,7alpha,12alpha,24-Tetrahydroxy-5beta-cholestanoyl-CoA <=> H+ + NADH + 3alpha,7alpha,12alpha-Trihydroxy-5beta-24-oxocholestanoyl-CoA in the cytosol. 3alpha,7alpha,12alpha,24-tetrahydroxy-5beta-cholestanoyl-CoA:NAD+ oxidoreductase (EC 1.1.1.35), encoded by NZ_CP004387_1_2463094_2461097 or NZ_CP004387_1_2848754_2850901. KEGG R04812; MetaNetX MNXR109136.
- NAD + (24R,25R)-3alpha,7alpha,12alpha,24-Tetrahydroxy-5beta-cholestan-26- oyl-CoA <=> H+ + NADH + 3alpha,7alpha,12alpha-Trihydroxy-5beta-24-oxocholestanoyl-CoA in the cytosol. 3alpha,7alpha,12alpha,24-tetrahydroxy-5beta-cholestanoyl-CoA:NAD+ oxidoreductase (EC 1.1.1.35), encoded by NZ_CP004387_1_2463094_2461097 or NZ_CP004387_1_2848754_2850901.
- Propionyl-CoA + 4,8,12-Trimethyltridecanoyl-CoA <=> CoA + 3-Oxopristanoyl-CoA in the cytosol. 4,8,12-Trimethyltridecanoyl-CoA:propanoyl-CoA C2-4,8,12-trimethyltridecanoyltransferase (EC 2.3.1.176, 2.3.1.154), encoded by NZ_CP004387_1_1483149_1484333 or NZ_CP004387_1_3653973_3655148. KEGG R05330; MetaNetX MNXR109488.
- Propionyl-CoA + Chenodeoxycholoyl-CoA <=> CoA + 3alpha,7alpha-Dihydroxy-5beta-24-oxocholestanoyl-CoA in the cytosol. Propanoyl-CoA:acetyl-CoA C-acyltransferase (EC 2.3.1.176, 2.3.1.154), encoded by NZ_CP004387_1_1483149_1484333 or NZ_CP004387_1_3653973_3655148. KEGG R04811; MetaNetX MNXR109135.
- H+ + NADH + Cortodoxone <=> NAD + 17alpha,21-Dihydroxypregnenolone in the cytosol. 11-Deoxycortisol delta5-delat4-isomerase (EC 5.3.3.1), no gene assigned. KEGG R04849; MetaNetX MNXR109163.
- H+ + NADPH + Cortodoxone <=> NADP + 17alpha,21-Dihydroxypregnenolone in the cytosol. 11-Deoxycortisol delta5-delat4-isomerase (EC 5.3.3.1), no gene assigned.
- NAD + (Hydroxymethylphenyl)succinyl-CoA <=> H+ + NADH + Benzoylsuccinyl-CoA in the cytosol. (3S)-3-Hydroxyacyl-CoA:NAD+ oxidoreductase (EC 1.1.1.35), encoded by NZ_CP004387_1_2463094_2461097 or NZ_CP004387_1_2848754_2850901. KEGG R05575; MetaNetX MNXR109693.
- H+ + NADH + 3-Oxoadipyl-CoA => NAD + (3S)-3-Hydroxyadipyl-CoA in the cytosol. (S)-3-hydroxyacyl-CoA:NAD+ oxidoreductase (EC 1.1.1.35), encoded by NZ_CP004387_1_2463094_2461097 or NZ_CP004387_1_2848754_2850901. KEGG R06941; MetaNetX MNXR100555.
- (2S)-2-Methylacyl-CoA <=> (2R)-2-Methylacyl-CoA in the cytosol. (2S)-2-Methylacyl-CoA 2-epimerase (EC 5.1.99.4), encoded by NZ_CP004387_1_1479259_1478288. KEGG R04729; MetaNetX MNXR109085.
- Campesterol <=> Campest-4-en-3beta-ol in the cytosol. Delta5-3-ketosteroid isomerase (EC 5.3.3.1), no gene assigned. MetaNetX MNXR111066.
- NAD + 3-Hydroxy-5-methylhex-4-enoyl-CoA <=> H+ + NADH + 5-Methyl-3-oxo-4-hexenoyl-CoA in the cytosol. 3-hydroxy-5-methylhex-4-enoyl-CoA:NAD+ oxidoreductase (EC 1.1.1.35), encoded by NZ_CP004387_1_2463094_2461097 or NZ_CP004387_1_2848754_2850901. KEGG R08094; MetaNetX MNXR111673.
- NAD + (S)-3-Hydroxyoctadecanoyl-CoA => H+ + NADH + 3-Oxostearoyl-CoA in the cytosol. 3-hydroxyacyl-CoA dehydrogenase (3-oxooctadecanoyl-CoA) (EC 1.1.1.35), encoded by NZ_CP004387_1_2463094_2461097 or NZ_CP004387_1_2848754_2850901.
- CoA + 3-Oxostearoyl-CoA => H+ + Acetyl-CoA + Palmitoyl-CoA in the cytosol. 3-ketoacyl-CoA thiolase (EC 2.3.1.16), no gene assigned.
- (25R)-3alpha,7alpha-Dihydroxy-5beta-cholestanoyl-CoA <=> (25S)-3alpha,7alpha-Dihydroxy-5beta-cholestanoyl-CoA in the cytosol. 3alpha,7alpha-dihydroxy-5beta-cholestanoyl-CoA 25-epimerase (EC 5.1.99.4), encoded by NZ_CP004387_1_1479259_1478288. KEGG R08739; MetaNetX MNXR112243.
- 3 H+ + (25R)-3alpha,7alpha,12alpha-Trihydroxy-5beta-cholestan-26-oyl-CoA <=> (25S)-3alpha,7alpha,12alpha-Trihydroxy-5beta-cholestan-26-oyl-CoA in the cytosol. 3alpha,7alpha,12alpha-trihydroxy-5beta-cholestan-26-oyl-CoA25-epimerase (EC 5.1.99.4), encoded by NZ_CP004387_1_1479259_1478288. KEGG R08734; MetaNetX MNXR112240.
- NAD + (2R)-3-hydroxy-2-methylpropanoate <=> H+ + NADH + (2S)-2-methyl-3-oxopropanoate in the cytosol. 3-Hydroxy-2-methylpropanoate:NAD+ oxidoreductase (EC 1.1.1.35), encoded by NZ_CP004387_1_2463094_2461097 or NZ_CP004387_1_2848754_2850901 or NZ_CP004387_1_2837937_2837059.